AGORA 1.03 Prevotella disiens JCM 6334 = ATCC 29426: Nucleotide salvage pathway
Organism: Prevotella disiens JCM 6334 = ATCC 29426
4 reactions and 3 genes.

reaction | equation | compartment | EC | gene rule | PMID
Adenine Phosphoribosyltransferase | Adenine + 5-Phospho-alpha-D-ribose 1-diphosphate → AMP + Diphosphate | cytosol | 2.4.2.7, 2.4.2.8 | g.208292.CDS.1658 | -
Guanine Phosphoribosyltransferase | Guanine + 5-Phospho-alpha-D-ribose 1-diphosphate → GMP + Diphosphate | cytosol | 2.4.2.22, 2.4.2.7, 2.4.2.8 | g.208292.CDS.520 | -
Hypoxanthine Phosphoribosyltransferase (Hypoxanthine) | Hypoxanthine + 5-Phospho-alpha-D-ribose 1-diphosphate → IMP + Diphosphate | cytosol | 2.4.2.8 | g.208292.CDS.520 | -
uracil phosphoribosyltransferase | 5-Phospho-alpha-D-ribose 1-diphosphate + uracil → Diphosphate + UMP | cytosol | 2.4.2.9 | unknown gene and g.208292.CDS.1168 | -

Genes: g.208292.CDS.1658, g.208292.CDS.520, g.208292.CDS.1168